A KEGG organism pathway
Organism: Thermomonas carbonis (Prokaryotes > Bacteria > other Gammaproteobacteria > Thermomonas) (part 5 of 7)
Genes are placed on KEGG's reference pathway by orthology. The organism may not use every step.

Further reactions
  3-Oxopropanoate <=> 3-Hydroxypropanoate. 3-Hydroxypropanoate + NADP+ <=> 3-Oxopropanoate + NADPH + H+ (R09289, EC 1.1.1.-). Catalysed by 3-hydroxypropanoate dehydrogenase: H9L16_02720.
  3-Hydroxypropionyl-CoA <=> Propenoyl-CoA. 3-Hydroxypropionyl-CoA <=> Propenoyl-CoA + H2O (R03045, EC 4.2.1.17). Catalysed by 3-hydroxyacyl-CoA dehydrogenase / enoyl-CoA hydratase / 3-hydroxybutyryl-CoA epimerase: H9L16_10755.
  Propenoyl-CoA <=> Propanoyl-CoA. Propanoyl-CoA + NADP+ <=> Propenoyl-CoA + NADPH + H+ (R00919, EC 1.3.1.-). Catalysed by acrylyl-CoA reductase (NADPH): H9L16_12555.
  2-Hydroxymuconate semialdehyde <=> 2-Hydroxymuconate. 2-Hydroxymuconate semialdehyde + NAD+ + H2O <=> 2-Hydroxymuconate + NADH + H+ (R02762, EC 1.2.1.85). Catalysed by aminomuconate-semialdehyde/2-hydroxymuconate-6-semialdehyde dehydrogenase: H9L16_12765.
  2-Hydroxy-2,4-pentadienoate <=> 4-Hydroxy-2-oxopentanoate. 2-Hydroxy-2,4-pentadienoate + H2O <=> 4-Hydroxy-2-oxopentanoate (R02601, EC 4.2.1.80). Catalysed by 2-keto-4-pentenoate hydratase: H9L16_06085.
  2-Hydroxy-5-methyl-cis,cis-muconic semialdehyde <=> 2-Hydroxy-5-methyl-cis,cis-muconate. 2-Hydroxy-5-methyl-cis,cis-muconic semialdehyde + NAD+ + H2O <=> 2-Hydroxy-5-methyl-cis,cis-muconate + NADH + H+ (R05353, EC 1.2.1.85). Catalysed by aminomuconate-semialdehyde/2-hydroxymuconate-6-semialdehyde dehydrogenase: H9L16_12765.
  3-Oxo-OPC8-CoA <=> OPC6-CoA. OPC6-CoA + Acetyl-CoA <=> CoA + 3-Oxo-OPC8-CoA (R07891, EC 2.3.1.16). Catalysed by acetyl-CoA acyltransferase: H9L16_13485.
  3-Oxo-OPC6-CoA <=> OPC4-CoA. OPC4-CoA + Acetyl-CoA <=> CoA + 3-Oxo-OPC6-CoA (R07895, EC 2.3.1.16). Catalysed by acetyl-CoA acyltransferase: H9L16_13485.
  3-Oxo-OPC4-CoA <=> (+)-7-Isojasmonic acid CoA. (+)-7-Isojasmonic acid CoA + Acetyl-CoA <=> CoA + 3-Oxo-OPC4-CoA (R07899, EC 2.3.1.16). Catalysed by acetyl-CoA acyltransferase: H9L16_13485.
  Acetoacetyl-CoA <=> (R)-3-Hydroxybutanoyl-CoA. (R)-3-Hydroxybutanoyl-CoA + NADP+ <=> Acetoacetyl-CoA + NADPH + H+ (R01977, EC 1.1.1.36). Catalysed by acetoacetyl-CoA reductase: phbB (H9L16_14945).
  2-Oxoglutarate <=> L-Glutamate. L-Glutamate + NADP+ + H2O <=> 2-Oxoglutarate + Ammonia + NADPH + H+ (R00248, EC 1.4.1.13). Catalysed by glutamate synthase (NADPH) large chain: gltB (H9L16_06240); glutamate synthase (NADPH) small chain: H9L16_06235.
  S-Methyl-5-thio-D-ribose 1-phosphate <=> S-Methyl-5-thio-D-ribulose 1-phosphate (R04420, EC 5.3.1.23). Catalysed by methylthioribose-1-phosphate isomerase: mtnA (H9L16_12520).
  S-Methyl-5-thio-D-ribulose 1-phosphate <=> 2,3-Diketo-5-methylthiopentyl-1-phosphate. S-Methyl-5-thio-D-ribulose 1-phosphate <=> 2,3-Diketo-5-methylthiopentyl-1-phosphate + H2O (R07392, EC 4.2.1.109). Catalysed by methylthioribulose-1-phosphate dehydratase: H9L16_14510.
  2,3-Diketo-5-methylthiopentyl-1-phosphate <=> 1,2-Dihydroxy-5-(methylthio)pent-1-en-3-one. 2,3-Diketo-5-methylthiopentyl-1-phosphate + H2O <=> 1,2-Dihydroxy-5-(methylthio)pent-1-en-3-one + Orthophosphate (R07395, EC 3.1.3.77). Catalysed by enolase-phosphatase E1: mtnC (H9L16_14520).
  D-Fructose 6-phosphate <=> D-Fructose 1,6-bisphosphate. ATP + D-Fructose 6-phosphate <=> ADP + D-Fructose 1,6-bisphosphate (R00756, EC 2.7.1.11). Catalysed by ATP-dependent phosphofructokinase / diphosphate-dependent phosphofructokinase: H9L16_02515.
  Glutaryl-CoA <=> Crotonoyl-CoA. Glutaryl-CoA + Electron-transferring flavoprotein <=> Crotonoyl-CoA + Reduced electron-transferring flavoprotein + CO2 (R02488, EC 1.3.8.6). Catalysed by glutaryl-CoA dehydrogenase: H9L16_11045.
  L-2-Aminoadipate 6-semialdehyde <=> L-2-Aminoadipate (R13037). Catalysed by L-aminoadipate-semialdehyde dehydrogenase: H9L16_10925.
  D-Ribulose 1,5-bisphosphate <=> 2-Phosphoglycolate + 3-Phospho-D-glycerate. D-Ribulose 1,5-bisphosphate + Oxygen <=> 3-Phospho-D-glycerate + 2-Phosphoglycolate (R03140, EC 4.1.1.39). Catalysed by ribulose-bisphosphate carboxylase large chain: H9L16_02760.
  Demethylmenaquinol <=> Menaquinol. Demethylmenaquinol + S-Adenosyl-L-methionine <=> Menaquinol + S-Adenosyl-L-homocysteine (R09736, EC 2.1.1.163). Catalysed by demethylmenaquinone methyltransferase / 2-methoxy-6-polyprenyl-1,4-benzoquinol methylase: ubiE.
  D-Xylulose <=> D-Xylulose 5-phosphate. ATP + D-Xylulose <=> ADP + D-Xylulose 5-phosphate (R01639, EC 2.7.1.17). Catalysed by xylulokinase: xylB (H9L16_13185).
  Cob(II)yrinate a,c diamide <=> Adenosyl cobyrinate a,c diamide. 2 ATP + 2 Cob(II)yrinate a,c diamide + [Reduced NADPH---hemoprotein reductase] <=> 2 Triphosphate + 2 Adenosyl cobyrinate a,c diamide + [Oxidized NADPH---hemoprotein reductase] (R12184, EC 2.5.1.17). Catalysed by cob(I)alamin adenosyltransferase: H9L16_08805.
  trans-Cinnamate <=> cis-3-(3-Carboxyethenyl)-3,5-cyclohexadiene-1,2-diol. trans-Cinnamate + Oxygen + NADH + H+ <=> cis-3-(3-Carboxyethenyl)-3,5-cyclohexadiene-1,2-diol + NAD+ (R06783, EC 1.14.12.19). Catalysed by 3-phenylpropionate/trans-cinnamate dioxygenase ferredoxin component: H9L16_01240.
  5-Carboxy-2-pentenoyl-CoA <=> (3S)-3-Hydroxyadipyl-CoA. 5-Carboxy-2-pentenoyl-CoA + H2O <=> (3S)-3-Hydroxyadipyl-CoA (R06942, EC 4.2.1.17). Catalysed by 3-hydroxyacyl-CoA dehydrogenase / enoyl-CoA hydratase / 3-hydroxybutyryl-CoA epimerase: H9L16_10755.
  (3S)-3-Hydroxyadipyl-CoA <=> 3-Oxoadipyl-CoA. (3S)-3-Hydroxyadipyl-CoA + NAD+ <=> 3-Oxoadipyl-CoA + NADH + H+ (R06941, EC 1.1.1.35). Catalysed by 3-hydroxyacyl-CoA dehydrogenase / enoyl-CoA hydratase / 3-hydroxybutyryl-CoA epimerase: H9L16_10755.
  3-Oxoadipyl-CoA <=> Succinyl-CoA. Succinyl-CoA + Acetyl-CoA <=> CoA + 3-Oxoadipyl-CoA (R00829, EC 2.3.1.16). Catalysed by acetyl-CoA acyltransferase: H9L16_13485.
  3,4-Dihydroxy-L-phenylalanine <=> 4,5-seco-Dopa. 3,4-Dihydroxy-L-phenylalanine + Oxygen <=> 4,5-seco-Dopa (R08836, EC 1.13.11.-). Catalysed by 4,5-DOPA dioxygenase extradiol: ygiD (H9L16_02935).
  Coproporphyrin III <=> Fe-coproporphyrin III. Fe-coproporphyrin III + 2 H+ <=> Coproporphyrin III + Fe2+ (R11329, EC 4.99.1.9). Catalysed by protoporphyrin/coproporphyrin ferrochelatase: hemH.
  Oxaloacetate <=> L-Aspartate. L-Aspartate + 2-Oxoglutarate <=> Oxaloacetate + L-Glutamate (R00355, EC 2.6.1.1). Catalysed by aspartate aminotransferase: H9L16_09325.
  Pyruvate <=> L-Alanine. L-Alanine + 2-Oxoglutarate <=> Pyruvate + L-Glutamate (R00258, EC 2.6.1.2). Catalysed by alanine-synthesizing transaminase: H9L16_03580.
  Anthraniloyl-CoA <=> 2-Methylquinolin-4-ol. Anthraniloyl-CoA + 2 Malonyl-CoA <=> 2-Methylquinolin-4-ol + 3 CO2 + 3 CoA (R12049, EC 2.3.1.-). Catalysed by acyl carrier protein: acpP (H9L16_10710), H9L16_13330, H9L16_13335.
  Indoleglycerol phosphate <=> Indole. Indoleglycerol phosphate <=> Indole + D-Glyceraldehyde 3-phosphate (R02340, EC 4.2.1.20). Catalysed by tryptophan synthase alpha chain: H9L16_15145; tryptophan synthase beta chain: trpB.
  Nitrite <=> Nitric oxide. Nitric oxide + H2O + Ferricytochrome c <=> Nitrite + Ferrocytochrome c + H+ (R00783, EC 1.7.2.1). Catalysed by nitrite reductase (NO-forming): nirK (H9L16_00040).
  Nitrite <=> Nitric oxide. Nitric oxide + H2O + Oxidized azurin <=> Nitrite + Reduced azurin + H+ (R00785, EC 1.7.2.1). Catalysed by nitrite reductase (NO-forming): nirK.
  Nitric oxide <=> Nitrous oxide. 2 Nitric oxide + 2 Ferrocytochrome c + 2 H+ <=> Nitrous oxide + 2 Ferricytochrome c + H2O (R00294, EC 1.7.2.5). Catalysed by nitric oxide reductase subunit B: H9L16_00005.
  Acetate <=> Acetyl-CoA. ATP + Acetate + CoA <=> AMP + Diphosphate + Acetyl-CoA (R00235, EC 6.2.1.1). Catalysed by acetyl-CoA synthetase: acs (H9L16_04620).
  5,10-Methylenetetrahydrofolate <=> 5-Methyltetrahydrofolate. 5-Methyltetrahydrofolate + NAD+ <=> 5,10-Methylenetetrahydrofolate + NADH + H+ (R07168, EC 1.5.1.54). Catalysed by methylenetetrahydrofolate reductase (NADH): metF (H9L16_01980).
  2-Dehydro-3-deoxy-D-gluconate <=> 2-Dehydro-3-deoxy-6-phospho-D-gluconate. ATP + 2-Dehydro-3-deoxy-D-gluconate <=> ADP + 2-Dehydro-3-deoxy-6-phospho-D-gluconate (R01541, EC 2.7.1.45). Catalysed by 2-dehydro-3-deoxygluconokinase: H9L16_06060.
  IMP <=> Inosine. IMP + H2O <=> Inosine + Orthophosphate (R01126, EC 3.1.3.5). Catalysed by 5'-nucleotidase: H9L16_11970, H9L16_12705; 5'/3'-nucleotidase: surE.
  AMP <=> Adenosine. AMP + H2O <=> Adenosine + Orthophosphate (R00183, EC 3.1.3.5). Catalysed by 5'-nucleotidase: H9L16_11970, H9L16_12705; 5'/3'-nucleotidase: surE.
  Hypoxanthine <=> Xanthine. Hypoxanthine + NAD+ + H2O <=> Xanthine + NADH + H+ (R01768, EC 1.17.1.4). Catalysed by xanthine dehydrogenase YagR molybdenum-binding subunit: H9L16_06205; xanthine dehydrogenase YagS FAD-binding subunit: H9L16_06200; xanthine dehydrogenase YagT iron-sulfur-binding subunit: paoA.
  Thiamin monophosphate <=> Thiamine. Thiamin monophosphate + H2O <=> Thiamine + Orthophosphate (R02135, EC 3.1.3.1, 3.1.3.100). Catalysed by alkaline phosphatase: H9L16_09840; ribosome biogenesis GTPase / thiamine phosphate phosphatase: rsgA (H9L16_03575).
  L-Threonine <=> 2-Oxobutanoate. L-Threonine <=> 2-Oxobutanoate + Ammonia (R00996, EC 4.3.1.19). Catalysed by threonine dehydratase: H9L16_02620, H9L16_04925.
  (Gal)1 (GlcNAc)2 (S)1 <=> (Gal)1 (GlcNAc)1 (S)1. G13074 + H2O <=> G01391 + N-Acetyl-D-glucosamine (R07809, EC 3.2.1.52). Catalysed by hexosaminidase: H9L16_05710.
  (Gal)1 (GlcNAc)2 (S)2 <=> (Gal)1 (GlcNAc)1 (S)1. G13073 + H2O <=> G01391 + N-Acetyl-D-glucosamine 6-sulfate (R07810, EC 3.2.1.52). Catalysed by hexosaminidase: H9L16_05710.
  L-Cystathionine <=> L-Cysteine. L-Cystathionine + H2O <=> L-Cysteine + Ammonia + 2-Oxobutanoate (R01001, EC 4.4.1.1). Catalysed by cystathionine gamma-lyase: H9L16_07520.
  L-Tryptophan <=> 7-Chloro-L-tryptophan. L-Tryptophan + FADH2 + Cl- + Oxygen + H+ <=> 7-Chloro-L-tryptophan + FAD + 2 H2O (R09570, EC 1.14.19.9). Catalysed by tryptophan 7-halogenase: H9L16_04410, H9L16_04425.
  7,8-Dihydroneopterin 3'-triphosphate <=> 6-Pyruvoyltetrahydropterin. 7,8-Dihydroneopterin 3'-triphosphate <=> 6-Pyruvoyltetrahydropterin + Triphosphate (R04286, EC 4.2.3.12). Catalysed by 6-pyruvoyltetrahydropterin/6-carboxytetrahydropterin synthase: H9L16_03760.
  Ammonia <=> L-Glutamine. ATP + L-Glutamate + Ammonia <=> ADP + Orthophosphate + L-Glutamine (R00253, EC 6.3.1.2). Catalysed by glutamine synthetase: glnA (H9L16_05770).
  (2R)-O-Phospho-3-sulfolactate <=> (2R)-3-Sulfolactate. (2R)-O-Phospho-3-sulfolactate + H2O <=> (2R)-3-Sulfolactate + Orthophosphate (R05789, EC 3.1.3.71). Catalysed by 2-phosphosulfolactate phosphatase: H9L16_10245.
  (2R)-3-Sulfolactate <=> 3-Sulfopyruvate. (2R)-3-Sulfolactate + NAD+ <=> 3-Sulfopyruvate + NADH + H+ (R07136, EC 1.1.1.37). Catalysed by malate dehydrogenase: H9L16_09330.
  L-Arginine <=> L-Ornithine + Urea. L-Arginine + H2O <=> L-Ornithine + Urea (R00551, EC 3.5.3.1). Catalysed by arginase: rocF (H9L16_07210).
  Sedoheptulose 7-phosphate <=> D-glycero-beta-D-manno-Heptose 7-phosphate (R05645, EC 5.3.1.28). Catalysed by D-sedoheptulose 7-phosphate isomerase: H9L16_07620.
  D-glycero-beta-D-manno-Heptose 1,7-bisphosphate <=> D-glycero-beta-D-manno-Heptose 1-phosphate. D-glycero-beta-D-manno-Heptose 1,7-bisphosphate + H2O <=> D-glycero-beta-D-manno-Heptose 1-phosphate + Orthophosphate (R05647, EC 3.1.3.82). Catalysed by D-glycero-D-manno-heptose 1,7-bisphosphate phosphatase: H9L16_07630.
  Pantothenate <=> D-4'-Phosphopantothenate. ATP + Pantothenate <=> ADP + D-4'-Phosphopantothenate (R03018, EC 2.7.1.33). Catalysed by type III pantothenate kinase: H9L16_07195.
  Dephospho-CoA <=> CoA. ATP + Dephospho-CoA <=> ADP + CoA (R00130, EC 2.7.1.24). Catalysed by dephospho-CoA kinase: H9L16_08045.
  Acetoacetate <=> (R)-3-Hydroxybutanoate. (R)-3-Hydroxybutanoate + NAD+ <=> Acetoacetate + NADH + H+ (R01361, EC 1.1.1.30). Catalysed by 3-hydroxybutyrate dehydrogenase: H9L16_13620.
  1-Dephospho-KDO2-lipid A <=> 1-PEtN-KDO2-lipid A. Phosphatidylethanolamine + 1-Dephospho-KDO2-lipid A <=> Diacylglycerol + 1-PEtN-KDO2-lipid A (R12202, EC 2.7.8.43). Catalysed by lipid A ethanolaminephosphotransferase: H9L16_04245.
  UDP-glucose <=> Amylose. UDP-glucose + Amylose <=> UDP + Amylose (R00292, EC 2.4.1.11). Catalysed by glycogen synthase: H9L16_10570.
  L-Serine <=> Pyruvate. L-Serine <=> Pyruvate + Ammonia (R00220, EC 4.3.1.17, 4.3.1.19). Catalysed by L-serine dehydratase: H9L16_01685; threonine dehydratase: H9L16_02620, H9L16_04925.
  8-Amino-7-(carboxyamino)nonanoate <=> Dethiobiotin. 8-Amino-7-(carboxyamino)nonanoate + ATP <=> Dethiobiotin + ADP + Orthophosphate (R12934, EC 6.3.3.3). Catalysed by dethiobiotin synthetase: bioD.
  CDP-3,6-dideoxy-D-glucose <=> CDP-3,6-dideoxy-D-mannose (R04266, EC 5.1.3.10). Catalysed by CDP-paratose 2-epimerase: H9L16_11300.
  Decaprenol phosphate + UDP-N-acetyl-D-glucosamine <=> GlcNAc-pyrophosphoryldecaprenol. UDP-N-acetyl-D-glucosamine + Decaprenol phosphate <=> UMP + GlcNAc-pyrophosphoryldecaprenol (R12075, EC 2.7.8.35). Catalysed by UDP-GlcNAc:undecaprenyl-phosphate/decaprenyl-phosphate GlcNAc-1-phosphate transferase: H9L16_11465.
  1D-myo-Inositol 3-phosphate <=> myo-Inositol. 1D-myo-Inositol 3-phosphate + H2O <=> myo-Inositol + Orthophosphate (R01187, EC 3.1.3.25). Catalysed by myo-inositol-1(or 4)-monophosphatase: H9L16_00780.
  N-Acetylputrescine <=> N4-Acetylaminobutanal. N-Acetylputrescine + H2O + Oxygen <=> N4-Acetylaminobutanal + Ammonia + Hydrogen peroxide (R04025, EC 1.4.3.4). Catalysed by monoamine oxidase: H9L16_02740.
  (S)-Malate <=> Pyruvate + CO2. (S)-Malate + NADP+ <=> Pyruvate + CO2 + NADPH + H+ (R00216, EC 1.1.1.40). Catalysed by malate dehydrogenase (oxaloacetate-decarboxylating)(NADP+): H9L16_03525.
  UDP-alpha-D-galactose <=> UDP-glucose. UDP-glucose <=> UDP-alpha-D-galactose (R00291, EC 5.1.3.2). Catalysed by UDP-glucose 4-epimerase: galE (H9L16_06300).
  sn-Glycerol 3-phosphate <=> 1-Acyl-sn-glycerol 3-phosphate. sn-Glycerol 3-phosphate + Acyl-CoA <=> 1-Acyl-sn-glycerol 3-phosphate + CoA (R00851, EC 2.3.1.15). Catalysed by glycerol-3-phosphate O-acyltransferase: plsB (H9L16_04770).
  1,2-Diacyl-sn-glycerol <=> Triacylglycerol. Triacylglycerol + CoA <=> 1,2-Diacyl-sn-glycerol + Acyl-CoA (R02251, EC 2.3.1.20). Catalysed by wax synthase / diacylglycerol O-acyltransferase: H9L16_12825.
  (S)-1-Pyrroline-5-carboxylate <=> L-Proline. L-Proline + NAD+ <=> (S)-1-Pyrroline-5-carboxylate + NADH + H+ (R01248, EC 1.5.1.2). Catalysed by pyrroline-5-carboxylate reductase: H9L16_01530.
  Prephenate <=> Phenylpyruvate. Prephenate <=> Phenylpyruvate + H2O + CO2 (R01373, EC 4.2.1.51). Catalysed by chorismate mutase / prephenate dehydratase: pheA.
  Phenylpyruvate <=> L-Phenylalanine. L-Phenylalanine + 2-Oxoglutarate <=> Phenylpyruvate + L-Glutamate (R00694, EC 2.6.1.1, 2.6.1.9). Catalysed by aspartate aminotransferase: H9L16_09325; histidinol-phosphate aminotransferase: H9L16_11555, H9L16_14560.
  L-Arogenate <=> L-Phenylalanine. L-Arogenate <=> L-Phenylalanine + H2O + CO2 (R00691, EC 4.2.1.51). Catalysed by chorismate mutase / prephenate dehydratase: pheA.
  UDP-glucuronate <=> UDP-D-xylose. UDP-glucuronate <=> UDP-D-xylose + CO2 (R01384, EC 4.1.1.35). Catalysed by UDP-glucuronate decarboxylase: H9L16_11260.
  O-Acetyl-L-serine + Hydrogen sulfide <=> L-Cysteine. O-Acetyl-L-serine + Hydrogen sulfide <=> L-Cysteine + Acetate (R00897, EC 2.5.1.47). Catalysed by cysteine synthase: H9L16_00025.
  Starch <=> D-Glucose 1-phosphate. Starch + Orthophosphate <=> Amylose + D-Glucose 1-phosphate (R02111, EC 2.4.1.1). Catalysed by pullulanase: H9L16_15455.
  D-Glucose 1-phosphate <=> D-Glucose 6-phosphate (R08639, EC 5.4.2.2). Catalysed by phosphomannomutase / phosphoglucomutase: H9L16_03985.
  GDP-4-dehydro-6-deoxy-D-mannose <=> GDP-L-fucose. GDP-L-fucose + NADP+ <=> GDP-4-dehydro-6-deoxy-D-mannose + NADPH + H+ (R05692, EC 1.1.1.271). Catalysed by GDP-L-fucose synthase: H9L16_11415.
  Hexadecanoic acid <=> Palmitoyl-CoA. ATP + Hexadecanoic acid + CoA <=> AMP + Palmitoyl-CoA + Diphosphate (R01280, EC 6.2.1.3). Catalysed by long-chain-fatty-acid---CoA ligase: H9L16_13005.
  Ubiquinone + NADH + H+ => Ubiquinol + NAD+. Ubiquinone + NADH + H+ + 4 H+ <=> Ubiquinol + NAD+ + 4 H+ (R11945, EC 7.1.1.2). Catalysed by NADH-quinone oxidoreductase subunit A: H9L16_13845; NADH-quinone oxidoreductase subunit C: H9L16_13835; NADH-quinone oxidoreductase subunit D: H9L16_13830; NADH-quinone oxidoreductase subunit E: nuoE (H9L16_13825); NADH-quinone oxidoreductase subunit F: nuoF (H9L16_13820); NADH-quinone oxidoreductase subunit G: nuoG (H9L16_13815); NADH-quinone oxidoreductase subunit H: nuoH (H9L16_13810); NADH-quinone oxidoreductase subunit I: nuoI (H9L16_13805); NADH-quinone oxidoreductase subunit J: H9L16_13800; NADH-quinone oxidoreductase subunit K: nuoK (H9L16_13795); NADH-quinone oxidoreductase subunit L: nuoL (H9L16_13790); NADH-quinone oxidoreductase subunit M: H9L16_13785; NADH-quinone oxidoreductase subunit N: nuoN (H9L16_13780).
  D-Ribose 5-phosphate <=> 5-Phospho-alpha-D-ribose 1-diphosphate. ATP + D-Ribose 5-phosphate <=> AMP + 5-Phospho-alpha-D-ribose 1-diphosphate (R01049, EC 2.7.6.1). Catalysed by ribose-phosphate pyrophosphokinase: H9L16_09050.
  2-Oxoadipate <=> Glutaryl-CoA. 2-Oxoadipate + CoA + NAD+ <=> Glutaryl-CoA + CO2 + NADH + H+ (R01933, EC 1.2.1.-). Catalysed by dihydrolipoyl dehydrogenase: lpdA; 2-oxoglutarate dehydrogenase E2 component (dihydrolipoamide succinyltransferase): sucB.
  Malonyl-[acyl-carrier protein] + Hexadecanoyl-[acp] <=> 3-Oxostearoyl-[acp]. Hexadecanoyl-[acp] + Malonyl-[acyl-carrier protein] <=> 3-Oxostearoyl-[acp] + Acyl-carrier protein + CO2 (R07762, EC 2.3.1.179, 2.3.1.41). Catalysed by 3-oxoacyl-[acyl-carrier-protein] synthase I: H9L16_13275, fabB; 3-oxoacyl-[acyl-carrier-protein] synthase II: fabF, H9L16_12980, H9L16_13260.
  3-Oxostearoyl-[acp] <=> (3R)-3-Hydroxyoctadecanoyl-[acyl-carrier protein]. 3-Oxostearoyl-[acp] + NADPH + H+ <=> (3R)-3-Hydroxyoctadecanoyl-[acyl-carrier protein] + NADP+ (R07763, EC 1.1.1.100). Catalysed by 3-oxoacyl-[acyl-carrier protein] reductase: fabG, H9L16_12770.
  (3R)-3-Hydroxyoctadecanoyl-[acyl-carrier protein] <=> (2E)-Octadecenoyl-[acp]. (3R)-3-Hydroxyoctadecanoyl-[acyl-carrier protein] <=> (2E)-Octadecenoyl-[acp] + H2O (R07764, EC 2.3.1.-, 4.2.1.-). Catalysed by 3-hydroxyacyl-[acyl-carrier-protein] dehydratase: fabZ.
  (2E)-Octadecenoyl-[acp] <=> Octadecanoyl-[acyl-carrier protein]. (2E)-Octadecenoyl-[acp] + NADH + H+ <=> Octadecanoyl-[acyl-carrier protein] + NAD+ (R07765, EC 1.3.1.9). Catalysed by enoyl-[acyl-carrier protein] reductase I: H9L16_10405.
  Retinol <=> Retinal. Retinol + NAD+ <=> Retinal + NADH + H+ (R02124, EC 1.1.1.1). Catalysed by S-(hydroxymethyl)glutathione dehydrogenase / alcohol dehydrogenase: H9L16_03640.
  CoA <=> Acyl-carrier protein. CoA + Apo-[acyl-carrier protein] <=> Adenosine 3',5'-bisphosphate + Acyl-carrier protein (R01625, EC 2.7.8.-). Catalysed by 4'-phosphopantetheinyl transferase: H9L16_13250.
  Acyl-carrier protein <=> Pantetheine 4'-phosphate. Acyl-carrier protein + H2O <=> Pantetheine 4'-phosphate + Apo-[acyl-carrier protein] (R01623, EC 3.1.4.14). Catalysed by acyl carrier protein phosphodiesterase: H9L16_03420.
  Pantetheine 4'-phosphate <=> Dephospho-CoA. Dephospho-CoA + H2O <=> Pantetheine 4'-phosphate + AMP (R03036, EC 3.6.1.9). Catalysed by nucleoside triphosphate diphosphatase: mazG (H9L16_08675).
  Acetoacetyl-CoA <=> Acetoacetate. Succinyl-CoA + Acetoacetate <=> Succinate + Acetoacetyl-CoA (R00410, EC 2.8.3.5). Catalysed by 3-oxoacid CoA-transferase subunit A: H9L16_07665; 3-oxoacid CoA-transferase subunit B: H9L16_07670.
  (S)-3-Hydroxybutanoyl-CoA <=> (R)-3-Hydroxybutanoyl-CoA (R03276, EC 5.1.2.3). Catalysed by 3-hydroxyacyl-CoA dehydrogenase / enoyl-CoA hydratase / 3-hydroxybutyryl-CoA epimerase: H9L16_10755.
  (R)-3-Hydroxybutanoyl-CoA <=> Poly-beta-hydroxybutyrate. n (R)-3-Hydroxybutanoyl-CoA <=> Poly-beta-hydroxybutyrate + n CoA (R04254, EC 2.3.1.304). Catalysed by poly[(R)-3-hydroxyalkanoate] polymerase subunit PhaC: H9L16_13600; poly[(R)-3-hydroxyalkanoate] polymerase subunit PhaE: phaE (H9L16_13605).
  Poly-beta-hydroxybutyrate <=> (R)-3-((R)-3-Hydroxybutanoyloxy)butanoate. Poly-beta-hydroxybutyrate + H2O <=> Poly[(R)-3-hydroxybutanoate]x + (R)-3-((R)-3-Hydroxybutanoyloxy)butanoate (R05118, EC 3.1.1.75). Catalysed by poly(3-hydroxybutyrate) depolymerase: phaZ (H9L16_09825).
  (R)-3-((R)-3-Hydroxybutanoyloxy)butanoate <=> (R)-3-Hydroxybutanoate. (R)-3-((R)-3-Hydroxybutanoyloxy)butanoate + H2O <=> 2 (R)-3-Hydroxybutanoate (R00048, EC 3.1.1.22). Catalysed by hydroxybutyrate-dimer hydrolase: H9L16_13615.
  Propanoyl-CoA <=> 2-Methylacetoacetyl-CoA. Propanoyl-CoA + Acetyl-CoA <=> CoA + 2-Methylacetoacetyl-CoA (R00927, EC 2.3.1.16). Catalysed by acetyl-CoA acyltransferase: H9L16_13485.
  Propanoyl-CoA <=> Enzyme N6-(S-propyldihydrolipoyl)lysine. Propanoyl-CoA + Enzyme N6-(dihydrolipoyl)lysine <=> CoA + Enzyme N6-(S-propyldihydrolipoyl)lysine (R10998, EC 2.3.1.168). Catalysed by 2-oxoisovalerate dehydrogenase E2 component (dihydrolipoyl transacylase): H9L16_07245.
  2,5-Dichloro-4-oxohex-2-enedioate <=> 2,5-Dichloro-carboxymethylenebut-2-en-4-olide. 2,5-Dichloro-carboxymethylenebut-2-en-4-olide + H2O <=> 2,5-Dichloro-4-oxohex-2-enedioate (R06835, EC 3.1.1.45). Catalysed by carboxymethylenebutenolidase: H9L16_14010.
  L-Glutamate <=> L-Glutamine. L-Glutamine + H2O <=> L-Glutamate + Ammonia (R00256, EC 6.3.5.5). Catalysed by carbamoyl-phosphate synthase large subunit: carB; carbamoyl-phosphate synthase small subunit: carA.
  2-Oxoglutaramate <=> 2-Oxoglutarate. 2-Oxoglutaramate + H2O <=> 2-Oxoglutarate + Ammonia (R00269, EC 3.5.1.3). Catalysed by omega-amidase: H9L16_11720.
  2-Oxoglutarate <=> L-Glutamate. 2 L-Glutamate + NADP+ <=> L-Glutamine + 2-Oxoglutarate + NADPH + H+ (R00114, EC 1.4.1.13). Catalysed by glutamate synthase (NADPH) large chain: gltB; glutamate synthase (NADPH) small chain: H9L16_06235.
  L-Glutamate <=> (S)-1-Pyrroline-5-carboxylate. (S)-1-Pyrroline-5-carboxylate + NAD+ + 2 H2O <=> L-Glutamate + NADH + H+ (R00707, EC 1.2.1.88). Catalysed by RHH-type transcriptional regulator, proline utilization regulon repressor / proline dehydrogenase / delta 1-pyrroline-5-carboxylate dehydrogenase: putA.
  2-Oxoglutarate <=> L-Glutamate. L-Glutamate + NAD+ + H2O <=> 2-Oxoglutarate + Ammonia + NADH + H+ (R00243, EC 1.4.1.2). Catalysed by glutamate dehydrogenase: H9L16_12690.
  (4R)-4-Hydroxy-2-oxoglutarate <=> L-erythro-4-Hydroxyglutamate. L-erythro-4-Hydroxyglutamate + 2-Oxoglutarate <=> (4R)-4-Hydroxy-2-oxoglutarate + L-Glutamate (R05052, EC 2.6.1.1). Catalysed by aspartate aminotransferase: H9L16_09325.
  L-erythro-4-Hydroxyglutamate <=> L-1-Pyrroline-3-hydroxy-5-carboxylate. L-1-Pyrroline-3-hydroxy-5-carboxylate + NAD+ + 2 H2O <=> L-erythro-4-Hydroxyglutamate + NADH + H+ (R04444, EC 1.2.1.88). Catalysed by RHH-type transcriptional regulator, proline utilization regulon repressor / proline dehydrogenase / delta 1-pyrroline-5-carboxylate dehydrogenase: putA.
  L-erythro-4-Hydroxyglutamate <=> L-1-Pyrroline-3-hydroxy-5-carboxylate. L-1-Pyrroline-3-hydroxy-5-carboxylate + NADP+ + 2 H2O <=> L-erythro-4-Hydroxyglutamate + NADPH + H+ (R04445, EC 1.2.1.88). Catalysed by RHH-type transcriptional regulator, proline utilization regulon repressor / proline dehydrogenase / delta 1-pyrroline-5-carboxylate dehydrogenase: putA.
  L-erythro-4-Hydroxyglutamate <=> L-4-Hydroxyglutamate semialdehyde. L-erythro-4-Hydroxyglutamate + NADH + H+ <=> L-4-Hydroxyglutamate semialdehyde + NAD+ + H2O (R05051, EC 1.2.1.88). Catalysed by RHH-type transcriptional regulator, proline utilization regulon repressor / proline dehydrogenase / delta 1-pyrroline-5-carboxylate dehydrogenase: putA.
  Glycine <=> L-2-Amino-3-oxobutanoic acid. Acetyl-CoA + Glycine <=> CoA + L-2-Amino-3-oxobutanoic acid (R00371, EC 2.3.1.29). Catalysed by glycine C-acetyltransferase: kbl (H9L16_09370).
  Glycine <=> L-Threonine. L-Threonine <=> Glycine + Acetaldehyde (R00751, EC 4.1.2.48). Catalysed by threonine aldolase: ltaE (H9L16_06960).
  L-Threonine <=> L-2-Amino-3-oxobutanoic acid. L-Threonine + NAD+ <=> L-2-Amino-3-oxobutanoic acid + NADH + H+ (R01465, EC 1.1.1.103). Catalysed by threonine 3-dehydrogenase: tdh (H9L16_09375).
  Acetate <=> Acetyl adenylate. ATP + Acetate <=> Diphosphate + Acetyl adenylate (R00316, EC 6.2.1.1). Catalysed by acetyl-CoA synthetase: acs.
  Acetyl adenylate <=> Acetyl-CoA. Acetyl adenylate + CoA <=> AMP + Acetyl-CoA (R00236, EC 6.2.1.1). Catalysed by acetyl-CoA synthetase: acs.
  Acetyl phosphate <=> Acetate. Acetyl phosphate + H2O <=> Acetate + Orthophosphate (R00317, EC 3.6.1.7). Catalysed by acylphosphatase: H9L16_08990.
  Pyruvate <=> Acetyl-CoA. Pyruvate + CoA + NAD+ <=> Acetyl-CoA + CO2 + NADH + H+ (R00209, EC 1.2.1.104). Catalysed by pyruvate dehydrogenase E1 component: aceE (H9L16_03505); dihydrolipoyl dehydrogenase: lpdA.
  Pyruvate <=> L-Cysteine. L-Cysteine + H2O <=> Hydrogen sulfide + Pyruvate + Ammonia (R00782, EC 4.4.1.1). Catalysed by cystathionine gamma-lyase: H9L16_07520.
  L-Cystine <=> Thiocysteine. L-Cystine + H2O <=> Pyruvate + Ammonia + Thiocysteine (R02408, EC 4.4.1.1). Catalysed by cystathionine gamma-lyase: H9L16_07520.
  L-Cysteate <=> 3-Sulfopyruvate. L-Cysteate + 2-Oxoglutarate <=> 3-Sulfopyruvate + L-Glutamate (R02433, EC 2.6.1.1). Catalysed by aspartate aminotransferase: H9L16_09325.
  D-Alanine <=> D-Alanyl-D-alanine. ATP + 2 D-Alanine <=> ADP + Orthophosphate + D-Alanyl-D-alanine (R01150, EC 6.3.2.4). Catalysed by D-alanine-D-alanine ligase: H9L16_08000.
  Pyruvate <=> Mercaptopyruvate. Mercaptopyruvate + Thioredoxin <=> Hydrogen sulfide + Pyruvate + Thioredoxin disulfide (R03105, EC 2.8.1.2). Catalysed by thiosulfate/3-mercaptopyruvate sulfurtransferase: H9L16_15690.
  3-Sulfinylpyruvate <=> 3-Sulfino-L-alanine. 3-Sulfino-L-alanine + 2-Oxoglutarate <=> 3-Sulfinylpyruvate + L-Glutamate (R02619, EC 2.6.1.1). Catalysed by aspartate aminotransferase: H9L16_09325.
  Mercaptopyruvate <=> L-Cysteine. L-Cysteine + 2-Oxoglutarate <=> Mercaptopyruvate + Glutamate (R00896, EC 2.6.1.1). Catalysed by aspartate aminotransferase: H9L16_09325.
  2-Oxoglutarate <=> Succinyl-CoA. 2-Oxoglutarate + CoA + NAD+ <=> Succinyl-CoA + CO2 + NADH + H+ (R08549, EC 1.2.1.105). Catalysed by 2-oxoglutarate dehydrogenase E1 component: H9L16_12575; dihydrolipoyl dehydrogenase: lpdA; 2-oxoglutarate dehydrogenase E2 component (dihydrolipoamide succinyltransferase): sucB.
  5'-Methylthioadenosine <=> 5'-S-Methyl-5'-thioinosine. 5'-Methylthioadenosine + H2O <=> 5'-S-Methyl-5'-thioinosine + Ammonia (R09660, EC 3.5.4.31). Catalysed by 5-methylthioadenosine/S-adenosylhomocysteine deaminase: H9L16_14915.
  5'-S-Methyl-5'-thioinosine <=> S-Methyl-5-thio-D-ribose 1-phosphate. 5'-S-Methyl-5'-thioinosine + Orthophosphate <=> Hypoxanthine + S-Methyl-5-thio-D-ribose 1-phosphate (R09668, EC 2.4.2.44). Catalysed by 5'-methylthioinosine phosphorylase: H9L16_10840.
  2-Methylpropanoyl-CoA <=> 2-Methylprop-2-enoyl-CoA. 2-Methylpropanoyl-CoA + Acceptor <=> 2-Methylprop-2-enoyl-CoA + Reduced acceptor (R02661, EC 1.3.8.7). Catalysed by acyl-CoA dehydrogenase: H9L16_10240.
  2-Methylprop-2-enoyl-CoA <=> (S)-3-Hydroxyisobutyryl-CoA. 2-Methylprop-2-enoyl-CoA + H2O <=> (S)-3-Hydroxyisobutyryl-CoA (R04224, EC 4.2.1.17). Catalysed by 3-hydroxyacyl-CoA dehydrogenase / enoyl-CoA hydratase / 3-hydroxybutyryl-CoA epimerase: H9L16_10755.
  2-Methylpropanoyl-CoA <=> [Dihydrolipoyllysine-residue (2-methylpropanoyl)transferase] S-(2-methylpropanoyl)dihydrolipoyllysine. 2-Methylpropanoyl-CoA + Enzyme N6-(dihydrolipoyl)lysine <=> CoA + [Dihydrolipoyllysine-residue (2-methylpropanoyl)transferase] S-(2-methylpropanoyl)dihydrolipoyllysine (R02662, EC 2.3.1.168). Catalysed by 2-oxoisovalerate dehydrogenase E2 component (dihydrolipoyl transacylase): H9L16_07245.
  D-Phenylalanine <=> Phenylpyruvate. D-Phenylalanine + H2O + Quinone <=> Phenylpyruvate + Ammonia + Hydroquinone (R01374, EC 1.4.5.1). Catalysed by D-amino-acid dehydrogenase: H9L16_03560, H9L16_09880.
  Phenylpyruvate <=> 2-Hydroxyphenylacetate. Phenylpyruvate + Oxygen <=> 2-Hydroxyphenylacetate + CO2 (R01372, EC 1.13.11.27). Catalysed by 4-hydroxyphenylpyruvate dioxygenase: hppD.
  3-Fumarylpyruvate <=> Fumarate + Pyruvate. 3-Fumarylpyruvate + H2O <=> Fumarate + Pyruvate (R01085, EC 3.7.1.20). Catalysed by fumarylpyruvate hydrolase: H9L16_02055.
  L-Phenylalanine <=> L-Tyrosine. Tetrahydrobiopterin + L-Phenylalanine + Oxygen <=> Dihydrobiopterin + L-Tyrosine + H2O (R01795, EC 1.14.16.1). Catalysed by phenylalanine-4-hydroxylase: H9L16_05335.
  Mandelonitrile <=> Prunasin. Prunasin + H2O <=> Mandelonitrile + D-Glucose (R02558, EC 3.2.1.21). Catalysed by beta-glucosidase: H9L16_04440, H9L16_13200.
  Prunasin <=> Amygdalin. Prunasin + D-Glucose <=> Amygdalin + H2O (R02985, EC 3.2.1.21). Catalysed by beta-glucosidase: H9L16_04440, H9L16_13200.
  Quercetin <=> Isoquercitrin. Isoquercitrin + H2O <=> Quercetin + beta-D-Glucose (R13065, EC 3.2.1.21). Catalysed by beta-glucosidase: H9L16_04440, H9L16_13200.
  Itaconate <=> Itaconyl-CoA. ATP + Itaconate + CoA <=> ADP + Orthophosphate + Itaconyl-CoA (R02404, EC 6.2.1.5). Catalysed by succinyl-CoA synthetase alpha subunit: sucD; succinyl-CoA synthetase beta subunit: sucC.
  2-Aminomuconate <=> gamma-Oxalocrotonate. 2-Aminomuconate + H2O <=> gamma-Oxalocrotonate + Ammonia (R03887, EC 3.5.99.5). Catalysed by 2-aminomuconate deaminase: H9L16_12750.

This pathway is Metabolic pathways - Thermomonas carbonis.
KEGG pathway tcn01100
